A KEGG organism pathway
Organism: Aeromonas veronii TH0426 (Prokaryotes > Bacteria > other Gammaproteobacteria > Aeromonas)
Genes are placed on KEGG's reference pathway by orthology. The organism may not use every step.

## Reaction sequence 1 (genes listed for only part of it)
(1) Pyruvate => (R)-2-Methylmalate. Reaction R07399. No gene is listed for this step.
(2) (R)-2-Methylmalate <=> 2-Methylmaleate. (R)-2-Methylmalate <=> 2-Methylmaleate + H2O (R03896, EC 4.2.1.35). Catalysed by 3-isopropylmalate/(R)-2-methylmalate dehydratase large subunit: AMS64_19695; 3-isopropylmalate/(R)-2-methylmalate dehydratase small subunit: leuD (AMS64_19700).
(3) 2-Methylmaleate <=> D-erythro-3-Methylmalate. 2-Methylmaleate + H2O <=> D-erythro-3-Methylmalate (R03898, EC 4.2.1.35). Catalysed by 3-isopropylmalate/(R)-2-methylmalate dehydratase large subunit: AMS64_19695; 3-isopropylmalate/(R)-2-methylmalate dehydratase small subunit: leuD.
(4) D-erythro-3-Methylmalate <=> 2-Oxobutanoate. 2-Oxobutanoate + CO2 + NADH + H+ <=> D-erythro-3-Methylmalate + NAD+ (R00994, EC 1.1.1.85). Catalysed by 3-isopropylmalate dehydrogenase: AMS64_19690.

## Further reactions
Pyruvate => (S)-2-Acetolactate. (S)-2-Acetolactate + CO2 <=> 2 Pyruvate (R00226, EC 2.2.1.6). Catalysed by acetolactate synthase I/II/III large subunit: AMS64_17810, AMS64_22495, AMS64_19665; acetolactate synthase I/III small subunit: ilvH (AMS64_19660); acetolactate synthase II small subunit: AMS64_22490.
(S)-2-Acetolactate => (R)-Acetoin. (S)-2-Acetolactate <=> (R)-Acetoin + CO2 (R02948, EC 4.1.1.5). Catalysed by acetolactate decarboxylase: AMS64_17815.
Itaconate <=> Itaconyl-CoA. ATP + Itaconate + CoA <=> ADP + Orthophosphate + Itaconyl-CoA (R02404, EC 6.2.1.5). Catalysed by succinyl-CoA synthetase alpha subunit: AMS64_08280; succinyl-CoA synthetase beta subunit: sucC (AMS64_08275).

Name of this pathway: C5-Branched dibasic acid metabolism - Aeromonas veronii TH0426
KEGG pathway avo00660
Class: Metabolism > Carbohydrate metabolism
